Fatty acid oxidation in Salmonella enterica subsp enterica serovar Dublin str SL1438
Subsystem of AGORA2 Salmonella enterica subsp enterica serovar Dublin str SL1438, a genome-scale metabolic model of Salmonella enterica subsp enterica serovar Dublin str SL1438, version 2.01. It holds 21 reactions and 22 genes.

reaction | equation | compartment | EC | gene rule | PMID
acetyl-CoA C-acyltransferase (butanoyl-CoA) (r) | Acetyl-CoA + Butanoyl-CoA <=> 3-Oxohexanoyl-CoA + Coenzyme A | cytosol | 2.3.1.16 | (WP_000438783.1 or SEEDSL_RS33520 or SEEDSL_RS44760 or WP_001248128.1) or (SEEDSL_RS33520 or SEEDSL_RS44760 or WP_000665980.1 or SEEDSL_RS41760) | -
acetyl-CoA C-acyltransferase (hexanoyl-CoA) (r) | Acetyl-CoA + Hexanoyl-CoA (n-C6:0CoA) <=> 3-Oxooctanoyl-CoA + Coenzyme A | cytosol | 2.3.1.16 | SEEDSL_RS33520 or WP_000438783.1 or SEEDSL_RS44760 or WP_001248128.1 | -
acetyl-CoA C-acyltransferase (octanoyl-CoA) (r) | Acetyl-CoA + Octanoyl-CoA (n-C8:0CoA) <=> 3-Oxodecanoyl-CoA + Coenzyme A | cytosol | 2.3.1.16 | SEEDSL_RS44760 or SEEDSL_RS33520 or WP_000438783.1 or WP_001248128.1 | -
acetyl-CoA C-acyltransferase (decanoyl-CoA) (r) | Acetyl-CoA + Decanoyl-CoA (n-C10:0CoA) <=> 3-Oxododecanoyl-CoA + Coenzyme A | cytosol | 2.3.1.16 | WP_001248128.1 or SEEDSL_RS33520 or WP_000438783.1 or SEEDSL_RS44760 | -
acetyl-CoA C-acyltransferase (dodecanoyl-CoA) (r) | Acetyl-CoA + Dodecanoyl-CoA (n-C12:0CoA) <=> 3-Oxotetradecanoyl-CoA + Coenzyme A | cytosol | 2.3.1.16 | SEEDSL_RS33520 or WP_000438783.1 or SEEDSL_RS44760 or WP_001248128.1 | -
acetyl-CoA C-acyltransferase (tetradecanoyl-CoA) (r) | Acetyl-CoA + Tetradecanoyl-CoA (n-C14:0CoA) <=> 3-oxopalmitoyl-CoA(4-) + Coenzyme A | cytosol | 2.3.1.16 | WP_001248128.1 or WP_000438783.1 or SEEDSL_RS33520 or SEEDSL_RS44760 | -
O-Acylcarnitine acylhydrolase | Water + O-Acylcarnitine <=> R total + L-Carnitine + proton | cytosol | - | WP_000815468.1 or SEEDSL_RS28545 | -
crotonobetainyl-CoA: carnitine CoA transferase | L-Carnitine + crotonobetainyl-CoA <=> L-Carnitinyl-CoA + crotonobetaine | cytosol | 2.8.3.21 | SEEDSL_RS47235 | -
Butyrobetainyl-CoA conversion to crotonobetainyl-CoA | gamma-butyrobetainyl-CoA + Nicotinamide adenine dinucleotide <=> crotonobetainyl-CoA + proton + Nicotinamide adenine dinucleotide - reduced | cytosol | - | - | -
Acylcoa Hydrolase, Cis, Cis-11, 14-Eicosadienoyl Coenzyme A | cis,cis-11,14-eicosadienoyl-CoA + Water => Coenzyme A + Cis,Cis-11,14-Eicosadienoic Acid + proton | cytosol | - | SEEDSL_RS44095 or WP_000425491.1 | -
(13Z,16Z)-Docosadi-13,16-enoyl-CoA hydrolase | (13Z,16Z)-Docosadi-13,16-enoyl-CoA + Water <=> Coenzyme A + 13,16-Docosadienoic acid + 2 proton | cytosol | - | SEEDSL_RS44095 or WP_000425491.1 | -
fatty-acyl-ACP hydrolase | Water + Octanoyl-ACP (n-C8:0ACP) => acyl carrier protein + proton + octanoate (n-C8:0) | cytosol | 3.1.2.21 | SEEDSL_RS44095 or WP_000425491.1 | -
Acetyl Coenzyme A Acp Transacylase | acyl carrier protein + Acetyl-CoA <=> Acetyl-ACP + Coenzyme A | cytosol | 2.3.1.38 | SEEDSL_RS35785 and SEEDSL_RS35765 | -
fatty-acyl-ACP hydrolase | Decanoyl-ACP (n-C10:0ACP) + Water <=> acyl carrier protein + caprate + proton | cytosol | - | WP_000425491.1 or SEEDSL_RS44095 | -
Malonyl Coenzyme A-Acp Transacylase | acyl carrier protein + Malonyl-CoA <=> Coenzyme A + Malonyl-[acyl-carrier protein] | cytosol | 2.3.1.85 | SEEDSL_RS35780 or WP_000191342.1 | -
(3S)-3-Hydroxyacyl-CoA:NAD+ oxidoreductase | (S)-3-Hydroxyacyl-CoA + Nicotinamide adenine dinucleotide <=> 3-Oxoacyl-CoA + proton + Nicotinamide adenine dinucleotide - reduced | cytosol | - | SEEDSL_RS33515 or SEEDSL_RS44765 | -
Palmitoyl Coenzyme A Hydrolase | clupanodonyl CoA + Water => clupanodonic acid + Coenzyme A + proton | cytosol | 3.1.2.2 | WP_000425491.1 or SEEDSL_RS44095 | -
Palmitoyl Coenzyme A Hydrolase | 11Z,14Z,17Z-Eicosatrienoyl Coenzyme A + Water => 11,14,17-Eicosatrienoic acid + Coenzyme A + proton | cytosol | 3.1.2.2 | SEEDSL_RS44095 or WP_000425491.1 | -
Palmitoyl Coenzyme A Hydrolase | adrenyl coenzyme A + Water => adrenic acid + Coenzyme A + proton | cytosol | 3.1.2.2 | WP_000425491.1 or SEEDSL_RS44095 | -
Palmitoyl-CoA:retinol O-acyltransferase | O2 + Palmitoyl-CoA (n-C16:0CoA) + All-trans-Retinol => Retinyl Palmitate + Coenzyme A + Water | cytosol | - | SEEDSL_RS45010 or WP_000582938.1 or WP_000086692.1 | -
(5-Glutamyl)-Peptide:Amino-Acid 5-Glutamyltransferase Arachidonic Acid Metabolism | Water + leukotriene C4(2-) <=> L-glutamate + Leukotriene D4 | cytosol | 3.4.19.14 | WP_001113059.1 or WP_001030488.1 | -

Genes: WP_000438783.1, SEEDSL_RS33520, SEEDSL_RS44760, WP_001248128.1, WP_000665980.1, SEEDSL_RS41760, WP_000815468.1, SEEDSL_RS28545, SEEDSL_RS35785, SEEDSL_RS35765, SEEDSL_RS44095, WP_000425491.1, SEEDSL_RS47235, SEEDSL_RS33515, SEEDSL_RS44765, SEEDSL_RS35780, WP_000191342.1, SEEDSL_RS45010, WP_000582938.1, WP_000086692.1, WP_001113059.1, WP_001030488.1